Others in Escherichia coli KTE236
Subsystem of AGORA2 Escherichia coli KTE236, a genome-scale metabolic model of Escherichia coli KTE236, version 2.01. It holds 6 reactions and 8 genes.

- L-Carnitinyl-CoA ⇌ crotonobetainyl-CoA + H2O in the cytosol. Carnityl-CoA dehydratse (EC 4.2.1.149), encoded by A197_RS20845 or WP_000004399.1.
- 2,3-Dihydroxybenzoate + ATP + H+ → (2,3-Dihydroxybenzoyl)adenylate + Diphosphate in the cytosol. 2,3-dihydroxybenzoate adenylate synthase (EC 2.7.7.58), encoded by A197_RS18155.
- L-Arginyl-Protein + H2O + H+ ⇌ Ammonium + Protein L-citrulline in the cytosol. Protein arginine iminohydrolase, encoded by A197_RS18500.
- NADP+ + Protein dithiol ⇌ H+ + NADPH + Protein disulfide in the cytosol. NADPH protein-disulfide oxidoreductase, encoded by A197_RS22545.
- ATP + Dephospho-CoA + H+ ⇌ Adenine + 2-(5-triphosphoribosyl)-3-dephospho-CoA in the cytosol. triphosphoribosyl-dephospho-CoA synthase, encoded by A197_RS07780 or WP_001295473.1.
- H2O + Peptide-L-methionine + Oxidized thioredoxin ⇌ Peptide-L-methionine (R)-S-oxide + Reduced thioredoxin in the cytosol. Peptide-methionine thioredoxin-disulfide S-oxidoreductase, encoded by A197_RS11635.

Genes: A197_RS20845, WP_000004399.1, A197_RS18155, A197_RS18500, A197_RS22545, A197_RS07780, WP_001295473.1, A197_RS11635